Cardiolipin Biosynthesis CL(20:5(5Z,8Z,11Z,14Z,17Z)/16:0/20:2(11Z,14Z)/20:5(5Z,8Z,11Z,14Z,17Z)) (SMP0313091)

Organism: Mus musculus
Category: Metabolite Pathway / Metabolic

Summary
Cardiolipin (CL) is an important component of the inner mitochondrial membrane where it constitutes about 20% of the total lipid composition. It is essential for the optimal function of numerous enzymes that are involved in mitochondrial energy metabolism (Wikipedia). Cardiolipin biosynthesis occurs mainly in the mitochondria, but there also exists an alternative synthesis route for CDP-diacylglycerol that takes place in the endoplasmic reticulum. This second route may supplement this pathway. All membrane-localized enzymes are coloured dark green in the image. First, dihydroxyacetone phosphate (or glycerone phosphate) from glycolysis is used by the cytosolic enzyme glycerol-3-phosphate dehydrogenase [NAD(+)] to synthesize sn-glycerol 3-phosphate. Second, the mitochondrial outer membrane enzyme glycerol-3-phosphate acyltransferase esterifies an acyl-group to the sn-1 position of sn-glycerol 3-phosphate to form 1-acyl-sn-glycerol 3-phosphate (lysophosphatidic acid or LPA). Third, the enzyme 1-acyl-sn-glycerol-3-phosphate acyltransferase converts LPA into phosphatidic acid (PA or 1,2-diacyl-sn-glycerol 3-phosphate) by esterifying an acyl-group to the sn-2 position of the glycerol backbone. PA is then transferred to the inner mitochondrial membrane to continue cardiolipin synthesis. Fourth, magnesium-dependent phosphatidate cytidylyltransferase catalyzes the conversion of PA into CDP-diacylglycerol. Fifth, CDP-diacylglycerol--glycerol-3-phosphate 3-phosphatidyltransferase synthesizes phosphatidylglycerophosphate (PGP). Sixth, phosphatidylglycerophosphatase and protein-tyrosine phosphatase dephosphorylates PGP to form phosphatidylglycerol (PG). Last, cardiolipin synthase catalyzes the synthesis of cardiolipin by transferring a phosphatidyl group from a second CDP-diacylglycerol to PG. It requires a divalent metal cation cofactor.

Proteins
Glycerol-3-phosphate dehydrogenase [NAD(+)], cytoplasmic (Gpd1, P13707); Glycerol-3-phosphate dehydrogenase [NAD(+)], cytoplasmic (Gpd1, Q5DTS5); 1-Acyl-sn-glycerol-3-phosphate acyltransferase epsilon (Agpat5, Q9D1E8); 1-acyl-sn-glycerol-3-phosphate acyltransferase epsilon (Agpat5, Q8CGN6); Phosphatidate cytidylyltransferase 2 (Cds2, Q99L43); Phosphatidate cytidylyltransferase 2 (Cds2, Q6NSU1); CDP-diacylglycerol--glycerol-3-phosphate 3-phosphatidyltransferase, mitochondrial (Pgs1, Q8BHF7); CDP-diacylglycerol--glycerol-3-phosphate 3-phosphatidyltransferase, mitochondrial (Pgs1, Q8R4R7); Phosphatidylglycerophosphatase and protein-tyrosine phosphatase 1 (Ptpmt1, Q66GT5); Phosphatidylglycerophosphatase and protein-tyrosine phosphatase 1 (Ptpmt1, Q9D622); Glycerol-3-phosphate acyltransferase; Cardiolipin synthase

Genes in the diagram
Gpam, Crls1

Metabolites
Coenzyme A; Cytidine monophosphate; Cytidine triphosphate; Dihydroxyacetone phosphate; Eicosapentaenoyl-CoA; Glycerol 3-phosphate; Hydrogen Ion; LysoPA(20:5(5Z,8Z,11Z,14Z,17Z)/0:0); NAD; NADH; PA(20:5(5Z,8Z,11Z,14Z,17Z)/16:0); PG(16:0/16:0); Phosphate; Pyrophosphate; Water

Reactions among these elements
1. Dihydroxyacetone phosphate + NADH => Glycerol 3-phosphate + NAD; catalysed by Glycerol-3-phosphate dehydrogenase [NAD(+)], cytoplasmic (Gpd1)
2. Eicosapentaenoyl-CoA + Glycerol 3-phosphate => Coenzyme A + LysoPA(20:5(5Z,8Z,11Z,14Z,17Z)/0:0); catalysed by Glycerol-3-phosphate acyltransferase (Gpam)

References
PMID 3027100, PMID 3755721, PMID 3015943, PMID 1721057, PMID 16682971, PMID 16141072